PHAs Metabolism in an organism or community that the file does not name
Subsystem of SRR9274978.asm1 (Gibbons-Lab/2021_microbiome_course_data), a genome-scale metabolic model of an organism or community that the file does not name. It holds 67 reactions and 2 genes.
The model file names no subsystems; reactions are grouped by the subsystem or pathway that their identifiers have in BiGG, VMH, KEGG or MetaCyc, so a group may be only a fragment of its pathway.

- 3-Oxodecanoyl-CoA + H+ + Nicotinamide adenine dinucleotide phosphate - reduced ⇌ (R)-Hydroxydecanoyl-CoA + Nicotinamide adenine dinucleotide phosphate in the cytosol. 3R  3 Hydroxyacyl CoANADP oxidoreductase (EC 1.1.1.36), encoded by k141_100_50.
- (R)-Hydroxydecanoyl-CoA + H2O → 3 hydroxydecanoic acid + Coenzyme A + H+ in the cytosol. R hydroxy acyl CoA thioesterase  C100, encoded by k141_108_60.
- 3 hydroxydecanoic acid + ATP + Coenzyme A → (R)-Hydroxydecanoyl-CoA + AMP + Diphosphate in the cytosol. R 3 Hydroxyacid Acyl CoA Synthetase  C100, no gene assigned.
- 3-Oxododecanoyl-CoA + H+ + Nicotinamide adenine dinucleotide phosphate - reduced ⇌ (R)-3-Hydroxydodecanoyl-CoA + Nicotinamide adenine dinucleotide phosphate in the cytosol. R  Hydroxyacyl CoANADP oxidoreductase, encoded by k141_100_50.
- (R)-3-Hydroxydodecanoyl-CoA + H2O → 3 Hydroxydodecanoic acid + Coenzyme A + H+ in the cytosol. R hydroxy acyl CoA thioesterase  C120, encoded by k141_108_60.
- 3 Hydroxydodecanoic acid + ATP + Coenzyme A → (R)-3-Hydroxydodecanoyl-CoA + AMP + Diphosphate in the cytosol. R 3 Hydroxyacid Acyl CoA Synthetase  C120, no gene assigned.
- 3 oxo 5Z dodedecenyl CoA + H+ + Nicotinamide adenine dinucleotide phosphate - reduced ⇌ (R)-Hydroxydodecanoyl-5-en-CoA + Nicotinamide adenine dinucleotide phosphate in the cytosol. R  Hydroxyacyl CoANADP oxidoreductase, encoded by k141_100_50.
- (R)-Hydroxydodecanoyl-5-en-CoA + H2O → 3 Hydroxydodecanoic 5 en acid + Coenzyme A + H+ in the cytosol. R hydroxy acyl CoA thioesterase  C121, encoded by k141_108_60.
- 3 Hydroxydodecanoic 5 en acid + ATP + Coenzyme A → (R)-Hydroxydodecanoyl-5-en-CoA + AMP + Diphosphate in the cytosol. R 3 Hydroxyacid Acyl CoA Synthetase  C121, no gene assigned.
- 3 oxo 6Z dodedecenyl CoA + H+ + Nicotinamide adenine dinucleotide phosphate - reduced ⇌ 3 hydroxy 6Z dodedecenyl CoA + Nicotinamide adenine dinucleotide phosphate in the cytosol. R  Hydroxyacyl CoANADP oxidoreductase, encoded by k141_100_50.
- 3 hydroxy 6Z dodedecenyl CoA + H2O → 3 Hydroxydodecanoic 6 en acid + Coenzyme A + H+ in the cytosol. R hydroxy acyl CoA thioesterase  C121d6, encoded by k141_108_60.
- 3 Hydroxydodecanoic 6 en acid + ATP + Coenzyme A → 3 hydroxy 6Z dodedecenyl CoA + AMP + Diphosphate in the cytosol. R 3 Hydroxyacid Acyl CoA Synthetase  C121d6, no gene assigned.
- 3-Oxotetradecanoyl-CoA + H+ + Nicotinamide adenine dinucleotide phosphate - reduced ⇌ (R)-3-hydroxytetradecanoyl-coa + Nicotinamide adenine dinucleotide phosphate in the cytosol. 3R  3 Hydroxyacyl CoANADP oxidoreductase (EC 1.1.1.36), encoded by k141_100_50.
- (R)-3-hydroxytetradecanoyl-coa + H2O → 3 Hydroxytetradecanoic acid + Coenzyme A + H+ in the cytosol. R hydroxy acyl CoA thioesterase  C140, encoded by k141_108_60.
- 3 Hydroxytetradecanoic acid + ATP + Coenzyme A → (R)-3-hydroxytetradecanoyl-coa + AMP + Diphosphate in the cytosol. R 3 Hydroxyacid Acyl CoA Synthetase  C140, no gene assigned.
- 3 oxo 5Z tetradecenyl CoA + H+ + Nicotinamide adenine dinucleotide phosphate - reduced ⇌ 3 hydroxy 5Z tetradecenyl CoA + Nicotinamide adenine dinucleotide phosphate in the cytosol. R  Hydroxyacyl CoANADP oxidoreductase, encoded by k141_100_50.
- 3 hydroxy 5Z tetradecenyl CoA + H2O → 3 hydroxy 5Z tetradecenic acid + Coenzyme A + H+ in the cytosol. R hydroxy acyl CoA thioesterase  C141, encoded by k141_108_60.
- 3 hydroxy 5Z tetradecenic acid + ATP + Coenzyme A → 3 hydroxy 5Z tetradecenyl CoA + AMP + Diphosphate in the cytosol. R 3 Hydroxyacid Acyl CoA Synthetase  C141, no gene assigned.
- 3 oxo 7Z tetradecenyl CoA + H+ + Nicotinamide adenine dinucleotide phosphate - reduced ⇌ (R)-3-hydroxy-cis-myristol-7-eoyl-CoA + Nicotinamide adenine dinucleotide phosphate in the cytosol. R  Hydroxyacyl CoANADP oxidoreductase, encoded by k141_100_50.
- (R)-3-hydroxy-cis-myristol-7-eoyl-CoA + H2O → 3 hydroxy cis myristol 7 en + Coenzyme A + H+ in the cytosol. R hydroxy acyl CoA thioesterase  C141, encoded by k141_108_60.
- 3 hydroxy cis myristol 7 en + ATP + Coenzyme A → (R)-3-hydroxy-cis-myristol-7-eoyl-CoA + AMP + Diphosphate in the cytosol. R 3 Hydroxyacid Acyl CoA Synthetase  C141, no gene assigned.
- 3 oxo 5Z 8Z tetradec dienyl CoA + H+ + Nicotinamide adenine dinucleotide phosphate - reduced ⇌ 3 hydroxy 5Z 8Z tetradecedienyl CoA + Nicotinamide adenine dinucleotide phosphate in the cytosol. R  Hydroxyacyl CoANADP oxidoreductase, encoded by k141_100_50.
- 3 hydroxy 5Z 8Z tetradecedienyl CoA + H2O → 3 hydroxy 5Z 8Z tetradecedienic acid + Coenzyme A + H+ in the cytosol. R hydroxy acyl CoA thioesterase  C142, encoded by k141_108_60.
- 3 hydroxy 5Z 8Z tetradecedienic acid + ATP + Coenzyme A → 3 hydroxy 5Z 8Z tetradecedienyl CoA + AMP + Diphosphate in the cytosol. R 3 Hydroxyacid Acyl CoA Synthetase  C142, no gene assigned.
- 3-Oxohexanoyl-CoA + H+ + Nicotinamide adenine dinucleotide phosphate - reduced ⇌ (R)-Hydroxyhexanoyl-CoA + Nicotinamide adenine dinucleotide phosphate in the cytosol. 3R  3 Hydroxyacyl CoANADP oxidoreductase (EC 1.1.1.36), encoded by k141_100_50.
- (R)-Hydroxyhexanoyl-CoA + H2O → 3 hydroxyhexanoic acid + Coenzyme A + H+ in the cytosol. R hydroxy acyl CoA thioesterase  C60, encoded by k141_108_60.
- 3 hydroxyhexanoic acid + ATP + Coenzyme A → (R)-Hydroxyhexanoyl-CoA + AMP + Diphosphate in the cytosol. R 3 Hydroxyacid Acyl CoA Synthetase  C60, no gene assigned.
- 3 oxoheptanoyl CoA + H+ + Nicotinamide adenine dinucleotide phosphate - reduced ⇌ 3 Hydroxyheptanoyl CoA + Nicotinamide adenine dinucleotide phosphate in the cytosol. 3R  3 Hydroxyacyl CoANADP oxidoreductase, encoded by k141_100_50.
- 3 Hydroxyheptanoyl CoA + H2O → 3 hydroxyheptanoic acid + Coenzyme A + H+ in the cytosol. R hydroxy acyl CoA thioesterase  C70, encoded by k141_108_60.
- 3 hydroxyheptanoic acid + ATP + Coenzyme A → 3 Hydroxyheptanoyl CoA + AMP + Diphosphate in the cytosol. R 3 Hydroxyacid Acyl CoA Synthetase  C70, no gene assigned.
- 3-Oxooctanoyl-CoA + H+ + Nicotinamide adenine dinucleotide phosphate - reduced ⇌ (R)-Hydroxyoctanoyl-CoA + Nicotinamide adenine dinucleotide phosphate in the cytosol. 3R  3 Hydroxyacyl CoANADP oxidoreductase (EC 1.1.1.36), encoded by k141_100_50.
- (R)-Hydroxyoctanoyl-CoA + H2O → 3 hydroxyoctanoic acid + Coenzyme A + H+ in the cytosol. R hydroxy acyl CoA thioesterase  C80, encoded by k141_108_60.
- 3 hydroxyoctanoic acid + ATP + Coenzyme A → (R)-Hydroxyoctanoyl-CoA + AMP + Diphosphate in the cytosol. R 3 Hydroxyacid Acyl CoA Synthetase  C80, no gene assigned.
- 3 Oxononanoyl CoA + H+ + Nicotinamide adenine dinucleotide phosphate - reduced ⇌ 3 Hydroxynonanoyl CoA + Nicotinamide adenine dinucleotide phosphate in the cytosol. 3R  3 Hydroxyacyl CoANADP oxidoreductase, encoded by k141_100_50.
- 3 Hydroxynonanoyl CoA + H2O → 3 hydroxynonanoic acid + Coenzyme A + H+ in the cytosol. R hydroxy acyl CoA thioesterase  C90, encoded by k141_108_60.
- 3 hydroxynonanoic acid + ATP + Coenzyme A → 3 Hydroxynonanoyl CoA + AMP + Diphosphate in the cytosol. R 3 Hydroxyacid Acyl CoA Synthetase  C90, no gene assigned.
- 3 Oxophenyldecanoyl CoA + H+ + Nicotinamide adenine dinucleotide phosphate - reduced ⇌ 3 Hydroxyphenyldecanoyl CoA + Nicotinamide adenine dinucleotide phosphate in the cytosol. R  Hydroxyacyl CoANADP oxidoreductase, encoded by k141_100_50.
- 3 Hydroxyphenyldecanoyl CoA + H2O → 3 Hydroxy 10 phenyldecanoic acid + Coenzyme A + H+ in the cytosol. R hydroxy phenyl acyl CoA thioesterase  Phenyl C100, encoded by k141_108_60.
- 3 Hydroxy 10 phenyldecanoic acid + ATP + Coenzyme A → 3 Hydroxyphenyldecanoyl CoA + AMP + Diphosphate in the cytosol. R 3 Hydroxyacid Acyl CoA Synthetase  Phenyl C100, no gene assigned.
- 3 Oxophenylbutanoyl CoA + H+ + Nicotinamide adenine dinucleotide phosphate - reduced ⇌ 3 Hydroxyphenylbutanoyl CoA + Nicotinamide adenine dinucleotide phosphate in the cytosol. R  Hydroxyacyl CoANADP oxidoreductase, encoded by k141_100_50.
- 3 Hydroxyphenylbutanoyl CoA + H2O → 3 Hydroxyphenylbutanoic acid + Coenzyme A + H+ in the cytosol. R hydroxy phenyl acyl CoA thioesterase  Phenyl C40, encoded by k141_108_60.
- 3 Hydroxyphenylbutanoic acid + ATP + Coenzyme A → 3 Hydroxyphenylbutanoyl CoA + AMP + Diphosphate in the cytosol. R 3 Hydroxyacid Acyl CoA Synthetase  Phenyl C40, no gene assigned.
- 3 Oxophenylpentanoyl CoA + H+ + Nicotinamide adenine dinucleotide phosphate - reduced ⇌ 3 Hydroxyphenylpentanoyl CoA + Nicotinamide adenine dinucleotide phosphate in the cytosol. R  Hydroxyacyl CoANADP oxidoreductase, encoded by k141_100_50.
- 3 Hydroxyphenylpentanoyl CoA + H2O → 3 Hydroxy 5 phenylpentanoic acic + Coenzyme A + H+ in the cytosol. R hydroxy phenyl acyl CoA thioesterase  Phenyl C50, encoded by k141_108_60.
- 3 Hydroxy 5 phenylpentanoic acic + ATP + Coenzyme A → 3 Hydroxyphenylpentanoyl CoA + AMP + Diphosphate in the cytosol. R 3 Hydroxyacid Acyl CoA Synthetase  Phenyl C50, no gene assigned.
- 3 Oxophenylhexanoyl CoA + H+ + Nicotinamide adenine dinucleotide phosphate - reduced ⇌ 3 Hydroxyphenylhexanoyl CoA + Nicotinamide adenine dinucleotide phosphate in the cytosol. R  Hydroxyacyl CoANADP oxidoreductase, encoded by k141_100_50.
- 3 Hydroxyphenylhexanoyl CoA + H2O → 3 Hydroxy 6 phenylhexanoic acid + Coenzyme A + H+ in the cytosol. R hydroxy phenyl acyl CoA thioesterase  Phenyl C60, encoded by k141_108_60.
- 3 Hydroxy 6 phenylhexanoic acid + ATP + Coenzyme A → 3 Hydroxyphenylhexanoyl CoA + AMP + Diphosphate in the cytosol. R 3 Hydroxyacid Acyl CoA Synthetase  Phenyl C60, no gene assigned.
- 3 Oxophenylheptanoyl CoA + H+ + Nicotinamide adenine dinucleotide phosphate - reduced ⇌ 3 Hydroxyphenylheptanoyl CoA + Nicotinamide adenine dinucleotide phosphate in the cytosol. R  Hydroxyacyl CoANADP oxidoreductase, encoded by k141_100_50.
- 3 Hydroxyphenylheptanoyl CoA + H2O → 3 Hydroxy 7 phenylheptanoic acid + Coenzyme A + H+ in the cytosol. R hydroxy phenyl acyl CoA thioesterase  Phenyl C70, encoded by k141_108_60.
- 3 Hydroxy 7 phenylheptanoic acid + ATP + Coenzyme A → 3 Hydroxyphenylheptanoyl CoA + AMP + Diphosphate in the cytosol. R 3 Hydroxyacid Acyl CoA Synthetase  Phenyl C70, no gene assigned.
- 3 Oxophenyloctanoyl CoA + H+ + Nicotinamide adenine dinucleotide phosphate - reduced ⇌ 3 Hydroxyphenyloctanoyl CoA + Nicotinamide adenine dinucleotide phosphate in the cytosol. R  Hydroxyacyl CoANADP oxidoreductase, encoded by k141_100_50.
- 3 Hydroxyphenyloctanoyl CoA + H2O → 3 Hydroxy 8 phenyloctanoic acid + Coenzyme A + H+ in the cytosol. R hydroxy phenyl acyl CoA thioesterase  Phenyl C80, encoded by k141_108_60.
- 3 Hydroxy 8 phenyloctanoic acid + ATP + Coenzyme A → 3 Hydroxyphenyloctanoyl CoA + AMP + Diphosphate in the cytosol. R 3 Hydroxyacid Acyl CoA Synthetase  Phenyl C80, no gene assigned.
- 3 Oxophenylnonanoyl CoA + H+ + Nicotinamide adenine dinucleotide phosphate - reduced ⇌ 3 Hydroxyphenylnonanoyl CoA + Nicotinamide adenine dinucleotide phosphate in the cytosol. R  Hydroxyacyl CoANADP oxidoreductase, encoded by k141_100_50.
- 3 Hydroxyphenylnonanoyl CoA + H2O → 3 Hydroxy 9 phenylnonanoic acid + Coenzyme A + H+ in the cytosol. R hydroxy phenyl acyl CoA thioesterase  Phenyl C90, encoded by k141_108_60.
- 3 Hydroxy 9 phenylnonanoic acid + ATP + Coenzyme A → 3 Hydroxyphenylnonanoyl CoA + AMP + Diphosphate in the cytosol. R 3 Hydroxyacid Acyl CoA Synthetase  Phenyl C90, no gene assigned.
- 3 Oxo 6 acetylthiohexanoyl CoA + H+ + Nicotinamide adenine dinucleotide phosphate - reduced ⇌ 3 Hydroxy 6 acetylthiohexanoyl CoA + Nicotinamide adenine dinucleotide phosphate in the cytosol. R  Hydroxyacyl CoANADP oxidoreductase, encoded by k141_100_50.
- 3 Hydroxy 6 acetylthiohexanoyl CoA + H2O → 3 Hydroxy 6acetylthiohexanoic acid + Coenzyme A + H+ in the cytosol. R hydroxy acetylthio acyl CoA thioesterase  Acetylthio C60, encoded by k141_108_60.
- 3 Hydroxy 6acetylthiohexanoic acid + ATP + Coenzyme A → 3 Hydroxy 6 acetylthiohexanoyl CoA + AMP + Diphosphate in the cytosol. R 3 Hydroxyacid Acyl CoA Synthetase  Acetylthio C60, no gene assigned.
- 3 Hydroxy 4Z decenic acid + ATP + Coenzyme A → 3 Hydroxy 4Z decenoyl CoA + AMP + Diphosphate in the cytosol. R 3 Hydroxyacid Acyl CoA Synthetase  C101, no gene assigned.
- 3 Hydroxy 4Z decenoyl CoA ⇌ 2 trans 4 cis decadienoyl CoA + H2O in the cytosol. 3 hydroxyacyl Coa dehydratase   R  3 hydroxy  4Z  decenyl CoA, no gene assigned.
- 3 Hydroxy 4Z decenoyl CoA + H2O → 3 Hydroxy 4Z decenic acid + Coenzyme A + H+ in the cytosol. R hydroxy phenyl acyl CoA thioesterase  C101, encoded by k141_108_60.
- 3 Hydroxyhexadecanoic acid + ATP + Coenzyme A → 3 Hydroxyhexadecanoyl CoA + AMP + Diphosphate in the cytosol. R 3 Hydroxyacid Acyl CoA Synthetase  C160, no gene assigned.
- 3 Hydroxyhexadecanoyl CoA + H2O → 3 Hydroxyhexadecanoic acid + Coenzyme A + H+ in the cytosol. R hydroxy acyl CoA thioesterase  C160, encoded by k141_108_60.
- 3 Hydroxy 4 acetylthiobutanoic acid + ATP + Coenzyme A → 3 Hydroxy 4 acetylthiobutanyl CoA + AMP + Diphosphate in the cytosol. R 3 Hydroxyacid Acyl CoA Synthetase  Acetylthio C40, no gene assigned.
- 3 Hydroxy 4 acetylthiobutanyl CoA + H2O → 3 Hydroxy 4 acetylthiobutanoic acid + Coenzyme A + H+ in the cytosol. R hydroxy acetylthio acyl CoA thioesterase  Acetylthio C40, encoded by k141_108_60.